A KEGG organism pathway
Organism: Sulfitobacter sp. PM12 (Prokaryotes > Bacteria > Alphaproteobacteria > Sulfitobacter)
Genes are placed on KEGG's reference pathway by orthology. The organism may not use every step.
Only part of this genome's gene assignments is listed here.

## Reactions
- Glycerol => sn-Glycerol 3-phosphate. ATP + Glycerol <=> ADP + sn-Glycerol 3-phosphate (R00847, EC 2.7.1.30). Catalysed by glycerol kinase: glpK (AADW22_07225).
- Acyl phosphate + sn-Glycerol 3-phosphate => 1-Acyl-sn-glycerol 3-phosphate. Acyl phosphate + sn-Glycerol 3-phosphate <=> 1-Acyl-sn-glycerol 3-phosphate + Orthophosphate (R12241, EC 2.3.1.275). Catalysed by acyl phosphate:glycerol-3-phosphate acyltransferase: plsY (AADW22_13605).
- D-Glyceraldehyde <=> D-Glycerate. D-Glyceraldehyde + NAD+ + H2O <=> D-Glycerate + NADH + H+ (R01752, EC 1.2.1.3). Catalysed by aldehyde dehydrogenase (NAD+): AADW22_00605.
- D-Glycerate => 2-Phospho-D-glycerate. D-Glycerate + ATP <=> 2-Phospho-D-glycerate + ADP (R08572, EC 2.7.1.165). Catalysed by glycerate 2-kinase: AADW22_16515.
- Acyl-[acyl-carrier protein] => Acyl phosphate. Acyl-[acyl-carrier protein] + Orthophosphate <=> Acyl phosphate + Acyl-carrier protein (R12240, EC 2.3.1.274). Catalysed by phosphate acyltransferase: plsX (AADW22_10705).

Name of this pathway: Glycerolipid metabolism - Sulfitobacter sp. PM12
KEGG pathway sulp00561
Class: Metabolism > Lipid metabolism
